output (mishakula-group/BioEMMA_article): glycolate and glyoxylate degradation II
Organism: an organism or community that the file does not name
3 reactions and 4 genes.

1. Glycolate oxidase, EC 1.1.99.14
   Glycolate + Ubiquinone-8 -> Glyoxalate + Ubiquinol-8  (cytosol)
   Genes: GJPNBCKF_02440 and GJPNBCKF_02441 and GJPNBCKF_02442

2. acetyl-CoA:glyoxylate C-acetyltransferase (thioester-hydrolysing, carboxymethyl-forming), EC 2.3.3.9, 4.1.3.2
   H2O + Glyoxalate + Acetyl-CoA -> H+ + CoA + L-Malate  (cytosol)
   Genes: GJPNBCKF_02438

3. Glycolate:(FAD) 2-oxidoreductase, EC 1.1.99.14
   H+ + FAD + Glycolate -> Glyoxalate + FADH2  (cytosol)
   Genes: GJPNBCKF_02440 and GJPNBCKF_02441 and GJPNBCKF_02442

Genes: GJPNBCKF_02438, GJPNBCKF_02440, GJPNBCKF_02441, GJPNBCKF_02442